One subsystem of AGORA2 Acinetobacter baumannii AB 1582 8, a genome-scale metabolic model of Acinetobacter baumannii AB 1582 8, version 2.01: 30 reactions and 11 genes.

1. 3-deoxy-D-manno-octulosonic-acid 8-phosphate synthease, reversible, EC 2.5.1.55
   D-Arabinose 5-phosphate + H2O + Phosphoenolpyruvate ⇌ 3-Deoxy-D-manno-octulosonate 8-phosphate + phosphate  (cytosol)
   Genes: B741_RS0108085

2. 3-deoxy-manno-octulosonate-8-phosphatase, EC 3.1.3.45
   H2O + 3-Deoxy-D-manno-octulosonate 8-phosphate → 3-Deoxy-D-manno-2-octulosonate + phosphate  (cytosol)
   Genes: B741_RS0116370

3. 3-deoxy-manno-octulosonate cytidylyltransferase, EC 2.7.7.38
   CTP + 3-Deoxy-D-manno-2-octulosonate → CMP-3-deoxy-D-manno-octulosonate + Diphosphate  (cytosol)
   Genes: B741_RS0118405

4. 3-deoxy-D-manno-octulosonic acid transferase, EC 2.4.99.13
   CMP-3-deoxy-D-manno-octulosonate + KDO-lipid IV(A) ⇌ CMP + H+ + KDO(2)-lipid IV(A)  (cytosol)

5. Endotoxin Synthesis (lauroyl transferase), EC 2.3.1.-
   Dodecanoyl-ACP (n-C12:0ACP) + KDO(2)-lipid IV(A) → acyl carrier protein + KDO(2)-lipid IV(A) with laurate  (cytosol)
   Genes: B741_RS0114355 or B741_RS0102815 or B741_RS0116275

6. Endotoxin Synthesis (myristoyl transferase), EC 2.3.1.-
   KDO(2)-lipid IV(A) with laurate + Myristoyl-ACP (n-C14:0ACP) → acyl carrier protein + KDO(2)-lipid (A)  (cytosol)

7. heptosyltransferase I (LPS core synthesis), EC 2.4.1.-
   ADP-L-glycero-D-manno-heptose + KDO(2)-lipid (A) → ADP + H+ + heptosyl-kdo2-lipidA  (cytosol)

8. heptosyltransferase II (LPS core synthesis), EC 2.4.1.-
   ADP-L-glycero-D-manno-heptose + heptosyl-kdo2-lipidA → ADP + H+ + heptosyl-heptosyl-kdo2-lipidA  (cytosol)

9. LPS heptose kinase I (LPS core synthesis), EC 2.7.1.166
   ATP + heptosyl-heptosyl-kdo2-lipidA → ADP + H+ + phospho-heptosyl-heptosyl-kdo2-lipidA  (cytosol)

10. heptosyltransferase III (LPS core synthesis), EC 2.4.1.-
   ADP-L-glycero-D-manno-heptose + phospho-heptosyl-heptosyl-kdo2-lipidA → ADP + H+ + heptosyl-phospho-heptosyl-heptosyl-kdo2-lipidA  (cytosol)

11. LPS heptose kinase II (LPS core synthesis), EC 2.7.1.167
   ATP + heptosyl-phospho-heptosyl-heptosyl-kdo2-lipidA → ADP + H+ + phospho-heptosyl-phospho-heptosyl-heptosyl-kdo2-lipidA  (cytosol)

12. 3-deoxy-D-manno-octulosonic acid transferase III (LPS core biosynthesis), EC 2.4.99.12
   CMP-3-deoxy-D-manno-octulosonate + phospho-heptosyl-phospho-heptosyl-heptosyl-kdo2-lipidA → CMP + H+ + kdo-phospho-heptosyl-phospho-heptosyl-heptosyl-kdo2-lipidA  (cytosol)

13. rhamnosyltransferase I (LPS core biosynthesis), EC 2.4.1.-
   dTDP-L-rhamnose + kdo-phospho-heptosyl-phospho-heptosyl-heptosyl-kdo2-lipidA → dTDP + H+ + inner core oligosaccharide lipid A (E coli)  (cytosol)

14. glucosyltransferase I (LPS core synthesis), EC 2.4.1.-
   inner core oligosaccharide lipid A (E coli) + UDPglucose → glucosyl-inner core oligosaccharide lipid A + H+ + UDP  (cytosol)

15. galactosyltransferase I (LPS core synthesis), EC 2.4.1.-
   glucosyl-inner core oligosaccharide lipid A + UDPglucose → galactosyl-glucosyl-inner core oligosaccharide lipid A + H+ + UDP  (cytosol)

16. glucosyltransferase II (LPS core synthesis), EC 2.4.1.-
   galactosyl-glucosyl-inner core oligosaccharide lipid A + UDPglucose → glucosyl-galactosyl-glucosyl-inner core oligosaccharide lipid A + H+ + UDP  (cytosol)

17. glucosyltransferase III (LPS core synthesis), EC 2.4.1.-
   glucosyl-galactosyl-glucosyl-inner core oligosaccharide lipid A + UDPglucose → glucosyl-glucosyl-galactosyl-glucosyl-inner core oligosaccharide lipid A + H+ + UDP  (cytosol)

18. heptosyltransferase IV (LPS core synthesis), EC 2.4.1.56
   ADP-L-glycero-D-manno-heptose + glucosyl-glucosyl-galactosyl-glucosyl-inner core oligosaccharide lipid A → ADP + core oligosaccharide lipid A + H+  (cytosol)

19. 3-deoxy-D-manno-octulosonic acid transferase, EC 2.4.99.12
   CMP-3-deoxy-D-manno-octulosonate + 2,3,23-Tetrakis(beta-hydroxymyristoyl)-D-glucosaminyl-1,6-beta-D-glucosamine 1,4-bisphosphate → CMP + H+ + KDO-lipid IV(A)  (cytosol)

20. sedoheptulose 7-phosphate isomerase (reversible), EC 5.3.1.-
   Sedoheptulose 7-phosphate ⇌ D-Glycero-D-manno-heptose 7-phosphate  (cytosol)

21. D-glycero-D-manno-heptose 7-phosphate kinase, EC 2.7.1.167, 2.7.7.70
   ATP + D-Glycero-D-manno-heptose 7-phosphate → ADP + D-Glycero-D-manno-heptose 1,7-bisphosphate + H+  (cytosol)

22. D-glycero-D-manno-heptose 1,7-bisphosphate phosphatase, EC 3.1.3.82, 3.1.3.83
   D-Glycero-D-manno-heptose 1,7-bisphosphate + H2O → D-Glycero-D-manno-heptose 1-phosphate + phosphate  (cytosol)

23. D-glycero-D-manno-hepose 1-phosphate adenyltransferase, EC 2.7.1.167, 2.7.7.70
   ATP + D-Glycero-D-manno-heptose 1-phosphate + H+ → ADP-D-glycero-D-manno-heptose + Diphosphate  (cytosol)

24. ADP-D-glycero-D-manno-heptose epimerase, EC 5.1.3.20
   ADP-D-glycero-D-manno-heptose → ADP-L-glycero-D-manno-heptose  (cytosol)

25. dTDP-4-dehydrorhamnose reductase, reversible, EC 1.1.1.133
   dTDP-4-dehydro-6-deoxy-L-mannose(2-) + H+ + NADPH ⇌ dTDP-L-rhamnose + NADP+  (cytosol)

26. UDP-3-O-acetylglucosamine deacetylase, EC 3.5.1.108
   H2O + UDP-3-O-(3-hydroxytetradecanoyl)-N-acetylglucosamine → Acetate + UDP-3-O-(3-hydroxytetradecanoyl)-D-glucosamine  (cytosol)
   Genes: B741_RS0119995

27. UDP-3-O-(3-hydroxymyristoyl)glucosamine acyltransferase, EC 2.3.1.191
   (R)-3-Hydroxytetradecanoyl-[acyl-carrier protein] + UDP-3-O-(3-hydroxytetradecanoyl)-D-glucosamine → acyl carrier protein + H+ + UDP-2,3-bis(3-hydroxytetradecanoyl)glucosamine  (cytosol)
   Genes: B741_RS0102035

28. Lipid A disaccaride synthase, EC 2.4.1.182
   2,3-Bis(3-hydroxytetradecanoyl)-beta-D-glucosaminyl 1-phosphate + UDP-2,3-bis(3-hydroxytetradecanoyl)glucosamine → H+ + Lipid A Disaccharide + UDP  (cytosol)
   Genes: B741_RS0118975

29. Tetraacyldisaccharide 4kinase, EC 2.7.1.130
   ATP + Lipid A Disaccharide → ADP + H+ + 2,3,23-Tetrakis(beta-hydroxymyristoyl)-D-glucosaminyl-1,6-beta-D-glucosamine 1,4-bisphosphate  (cytosol)
   Genes: B741_RS0118400

30. UDP-sugar hydrolase, EC 3.6.1.45
   H2O + UDP-2,3-bis(3-hydroxytetradecanoyl)glucosamine → 2 H+ + 2,3-Bis(3-hydroxytetradecanoyl)-beta-D-glucosaminyl 1-phosphate + UMP  (cytosol)
   Genes: B741_RS0107165

Genes: B741_RS0114355, B741_RS0102815, B741_RS0116275, B741_RS0118405, B741_RS0116370, B741_RS0108085, B741_RS0118975, B741_RS0118400, B741_RS0102035, B741_RS0119995, B741_RS0107165

Subsystem: Lipopolysaccharide biosynthesis